SRR9275203.asm1 (Gibbons-Lab/2021_microbiome_course_data): Iron uptake and metabolism
Organism: an organism or community that the file does not name
6 reactions and 3 genes.
The model file names no subsystems; reactions are grouped by the subsystem or pathway that their identifiers have in BiGG, VMH, KEGG or MetaCyc, so a group may be only a fragment of its pathway.

reaction | equation | compartment | EC | gene rule | PMID
FE3DCIT2abcpp: Iron transport from ferric dicitrate via ABC system  periplasm | ATP [cytosol] + Fe(III)dicitrate [periplasm] + H2O [cytosol] → ADP [cytosol] + Fe(III)dicitrate [cytosol] + H+ [cytosol] + Phosphate [cytosol] | several | - | k141_21_3 or k141_38_31 | -
FE3DCITCH: Ferric dicitrate chelation | 2 Citrate + Iron (Fe3+) ⇌ Fe(III)dicitrate | cytosol | - | none (spontaneous) | -
FE3PYOVD2tonex: Ferrypioverdine  Pputida specific  Ton dependent transport | Ferrypyoverdine P putida KT2440 specific [extracellular space] + H+ [periplasm] → Ferrypyoverdine P putida KT2440 specific [periplasm] + H+ [cytosol] | several | - | - | -
FE3PYOVDDR2: Ferrypyoverdine  dissociation reduction  Pputida specific | 2 Ferrypyoverdine P putida KT2440 specific + Reduced pyrroloquinoline-quinone ⇌ 2 Fe2+ + 2 H+ + Pyrroloquinoline-quinone + 2 Pyoverdine P putida specific | periplasm | - | - | -
PYOVD2tex: Pyoverdine export system | ATP [cytosol] + H2O [cytosol] + Pyoverdine P putida specific [periplasm] → ADP [cytosol] + H+ [cytosol] + Phosphate [cytosol] + Pyoverdine P putida specific [extracellular space] | several | - | k141_38_161 | -
FE3PYOVDL2: Ferripyoverdine complex formation  P putida KT2440 specific | Iron (Fe3+) + Pyoverdine P putida specific ⇌ Ferrypyoverdine P putida KT2440 specific | extracellular space | - | none (spontaneous) | -